Path2Models BMID000000140555: Phosphonate and phosphinate metabolism
Organism: Brucella melitensis (strain M5-90)
4 reactions and 5 genes.
The model assigns no subsystems; reactions are grouped by the KEGG pathway of their KEGG reaction, so a group may be only a fragment of its pathway. Arrows are two-way because the pipeline did not curate directions.

- H2O + hydrogen phosphonatoacetate(2-) <-> H(+) + acetate + phosphate in the intracellular. Phosphonoacetate phosphonohydrolase (EC 3.11.1.2), encoded by BM590_A1463.
- H(+) + CoA + N-acetyl demethylphosphinothricin <-> acetyl-CoA(4-) + demethyl-phosphinothricin in the intracellular. acetyl-CoA:demethylphosphinothricin N-acetyltransferase (EC 2.3.1.-), encoded by BM590_A0087 or BM590_A1639.
- 2 H(+) + diphosphate(3-) + alpha-D-ribose 1-methylphosphonate 5-phosphate <-> alpha-D-ribose 1-methylphosphonate 5-triphosphate + H2O in the intracellular. RXN0-6733.c (EC 3.6.1.63), encoded by BM590_A0867.
- kegg_C20440 + H2O <-> alpha-D-ribose 1,5-bisphosphate in the intracellular. alpha-D-Ribose-1,2-cyclic-phosphate-5-phosphate + H2O <=> D-Ribose 1,5-bisphosphate (EC 3.1.4.55), encoded by BM590_A0999.